Purine metabolism in Lactobacillus acetotolerans
Subsystem of 1600.0 (lanl/friendlyNets), a genome-scale metabolic model of Lactobacillus acetotolerans. It holds 42 reactions and 27 genes.
The model file names no subsystems; reactions are grouped by the subsystem or pathway that their identifiers have in BiGG, VMH, KEGG or MetaCyc, so a group may be only a fragment of its pathway.

- XTP + H2O -> XMP + PPi + 2 H+ in the cytosol. XTP pyrophosphohydrolase (EC 3.6.1.-, 3.6.1.19, 3.6.1.66), encoded by QJD72443.1.
- H2O + ATP + L-Glutamine + XMP -> PPi + AMP + L-Glutamate + 3 H+ + GMP in the cytosol. Xanthosine-5'-phosphate:L-glutamine amido-ligase (AMP-forming) (EC 6.3.5.2), encoded by QJD72585.1 or QJD72585.1.
- NADPH + GMP + 2 H+ -> NADP + NH3 + IMP in the cytosol. inosine-5'-phosphate:NADP+ oxidoreductase (aminating) (EC 1.6.6.8, 1.7.1.7), encoded by QJD72919.1.
- GTP + L-Aspartate + IMP -> Phosphate + GDP + 2 H+ + Adenylosuccinate in the cytosol. IMP:L-aspartate ligase (GDP-forming) (EC 6.3.4.4), encoded by QJD72920.1.
- Adenylosuccinate <-> AMP + Fumarate in the cytosol. N6-(1,2-dicarboxyethyl)AMP AMP-lyase (fumarate-forming) (EC 4.3.2.2), encoded by QJD72921.1 or QJD72921.1.
- SAICAR <-> H+ + Fumarate + AICAR in the cytosol. 1-(5'-Phosphoribosyl)-5-amino-4-(N-succinocarboxamide)-imidazole AMP-lyase (EC 4.3.2.2), encoded by QJD72921.1.
- AICAR + PPi + H+ <-> 5-Amino-4-imidazolecarboxyamide + PRPP in the cytosol. 1-(5'-Phosphoribosyl)-5-amino-4-imidazolecarboxamide:pyrophosphate phosphoribosyltransferase (EC 2.4.2.7), encoded by QJD73477.1.
- PRPP + HYXN -> PPi + H+ + IMP in the cytosol. IMP:diphosphate phospho-D-ribosyltransferase (EC 2.4.2.8), encoded by QJD73193.1.
- H2O + IMP -> Inosine + Phosphate in the cytosol. Inosine 5'-monophosphate phosphohydrolase (EC 3.1.3.5, 3.1.3.99), encoded by QJD73170.1 or QJD73173.1.
- H2O + Inosine <-> D-Ribose + HYXN in the cytosol. Inosine ribohydrolase (EC 3.2.2.1, 3.2.2.2, 3.2.2.8), encoded by QJD73675.1 or QJD73183.1.
- Adenosine + H2O <-> D-Ribose + Adenine in the cytosol. Adenosine ribohydrolase (EC 3.2.2.1, 3.2.2.7, 3.2.2.8), encoded by QJD73183.1.
- Xanthosine + H2O <-> XAN + D-Ribose in the cytosol. Xanthosine ribohydrolase (EC 3.2.2.1, 3.2.2.8), encoded by QJD73675.1 or QJD73183.1.
- H2O + Guanosine <-> D-Ribose + Guanine in the cytosol. Guanosine ribohydrolase (EC 3.2.2.1, 3.2.2.8), encoded by QJD73675.1 or QJD73183.1.
- Guanine + PRPP -> PPi + H+ + GMP in the cytosol. GMP:diphosphate 5-phospho-alpha-D-ribosyltransferase (EC 2.4.2.22, 2.4.2.7, 2.4.2.8), encoded by QJD73193.1.
- H2O + GMP -> Guanosine + Phosphate in the cytosol. Guanosine 5'-monophosphate phosphohydrolase (EC 3.1.3.5), encoded by QJD73170.1 or QJD73173.1.
- ATP + H+ + GMP <-> ADP + GDP in the cytosol. ATP:GMP phosphotransferase (EC 2.7.4.8), encoded by QJD73693.1 or QJD73025.1.
- PRPP + XAN -> PPi + H+ + XMP in the cytosol. XMP:pyrophosphate phosphoribosyltransferase (EC 2.4.2.22, 2.4.2.8), encoded by QJD72586.1.
- H2O + XMP -> Phosphate + Xanthosine in the cytosol. Xanthosine 5'-phosphate phosphohydrolase (EC 3.1.3.5), encoded by QJD73170.1 or QJD73173.1.
- H2O + NAD + IMP <-> NADH + H+ + XMP in the cytosol. IMP:NAD+ oxidoreductase (EC 1.1.1.205), encoded by QJD72660.1.
- PRPP + Adenine -> PPi + AMP + H+ in the cytosol. AMP:diphosphate phospho-D-ribosyltransferase (EC 2.4.2.7, 2.4.2.8), encoded by QJD73477.1.
- Guanosine 3',5'-bis(diphosphate) + H2O -> GDP + PPi in the cytosol. guanosine-3',5'-bis(diphosphate) 3'-diphosphohydrolase (EC 3.1.7.2), encoded by QJD73549.1.
- ITP + H2O -> PPi + 2 H+ + IMP in the cytosol. Inosine 5'-triphosphate pyrophosphohydrolase (EC 3.6.1.-, 3.6.1.19, 3.6.1.8), encoded by QJD72443.1.
- ATP + AMP + H+ <-> 2 ADP in the cytosol. ATP:AMP phosphotransferase (EC 2.7.4.3), encoded by QJD72527.1.
- dGTP + Pyruvate <-> dGDP + Phosphoenolpyruvate + H+ in the cytosol. dGTP:pyruvate 2-O-phosphotransferase (EC 2.7.1.40), encoded by QJD73656.1.
- Pyruvate + dATP <-> Phosphoenolpyruvate + H+ + dADP in the cytosol. dATP:pyruvate 2-O-phosphotransferase (EC 2.7.1.40), encoded by QJD73656.1.
- ATP + H+ + dAMP <-> ADP + dADP in the cytosol. ATP:dAMP phosphotransferase (EC 2.7.4.11, 2.7.4.3), encoded by QJD72527.1.
- ATP + H+ + dGMP <-> ADP + dGDP in the cytosol. ATP:(d)GMP phosphotransferase (EC 2.7.4.12, 2.7.4.8), encoded by QJD73693.1 or QJD73025.1.
- ADPribose + H2O -> AMP + 2 H+ + ribose-5-phosphate in the cytosol. ADPribose ribophosphohydrolase (EC 3.6.1.-, 3.6.1.13, 3.6.1.21), encoded by QJD73390.1.
- Pyruvate + GTP -> GDP + Phosphoenolpyruvate + H+ in the cytosol. GTP:pyruvate 2-O-phosphotransferase (EC 2.7.1.40), encoded by QJD73656.1.
- ATP + GTP -> Guanosine 5'-triphosphate,3'-diphosphate + AMP + 2 H+ in the cytosol. ATP:GTP 3'-diphosphotransferase (EC 2.7.6.5), encoded by QJD73223.1 or QJD73549.1.
- ATP -> cAMP + PPi + H+ in the cytosol. ATP diphosphate-lyase (cyclizing; 3',5'-cyclic-AMP-forming) (EC 4.6.1.1), encoded by QJD73222.1.
- 2',3'-Cyclic AMP + H2O -> 3'-AMP + H+ in the cytosol. 2',3'-Cyclic AMP 3'-nucleotidohydrolase (EC 3.1.4.16), encoded by QJD73660.1.
- 2',3'-Cyclic GMP + H2O -> Gp + H+ in the cytosol. 2',3'-Cyclic GMP 3'-nucleotidohydrolase (EC 3.1.4.16), encoded by QJD73660.1.
- H2O + GTP -> Phosphate + GDP + H+ in the cytosol. GTP phosphohydrolase (vesicle-releasing) (EC 3.6.1.15, 3.6.1.5, 3.6.5.1), encoded by QJD73916.1.
- GDP + trdrd -> H2O + dGDP + trdox in the cytosol. 2'-Deoxyguanosine 5'-diphosphate:oxidized-thioredoxin 2'-oxidoreductase (EC 1.17.4.1), encoded by QJD72881.1 or QJD72447.1.
- dITP + H2O -> dIMP + PPi + 2 H+ in the cytosol. 2'-Deoxyinosine-5'-triphosphate pyrophosphohydrolase (EC 3.6.1.-, 3.6.1.19), encoded by QJD72443.1.
- 5-Hydroxy-2-oxo-4-ureido-2,5-dihydro-1H-imidazole-5-carboxylate -> (R)-Allantoin + CO2 in the cytosol. rxn04457, no gene assigned.
- ATP + GDP -> ADP + GTP in the cytosol. ATP:GDP phosphotransferase (EC 2.7.4.6), no gene assigned.
- dGMP + H2O -> Deoxyguanosine + Phosphate in the cytosol. 2'-Deoxyguanosine 5'-monophosphate phosphohydrolase (EC 3.1.3.5), encoded by QJD73170.1 or QJD73173.1.
- ATP + Deoxyguanosine -> ADP + H+ + dGMP in the cytosol. ATP:deoxyguanosine 5'-phosphotransferase (EC 2.7.1.113), encoded by (QJD72867.1 or QJD72868.1) and (QJD72867.1 or QJD72868.1).
- Deoxyadenosine + ATP -> dAMP + ADP + H+ in the cytosol. ATP:deoxyadenosine 5'-phosphotransferase (EC 2.7.1.76), encoded by (QJD72867.1 or QJD72868.1) and (QJD72867.1 or QJD72868.1).
- H2O + dAMP -> Phosphate + Deoxyadenosine in the cytosol. 2'-Deoxyadenosine 5'-monophosphate phosphohydrolase (EC 3.1.3.5), encoded by QJD73170.1 or QJD73173.1.

Genes: QJD73193.1, QJD72921.1, QJD73477.1, QJD72443.1, QJD73549.1, QJD72919.1, QJD72527.1, QJD73170.1, QJD73173.1, QJD73656.1, QJD72585.1, QJD72867.1, QJD72868.1, QJD73183.1, QJD73675.1, QJD72920.1, QJD73693.1, QJD73025.1, QJD72586.1, QJD73390.1, QJD73223.1, QJD73222.1, QJD73660.1, QJD72660.1, QJD73916.1, QJD72881.1, QJD72447.1